SRR9219910.asm1 (Gibbons-Lab/2021_microbiome_course_data): Central Metabolism
Organism: an organism or community that the file does not name
7 reactions and 13 genes.
The model file names no subsystems; reactions are grouped by the subsystem or pathway that their identifiers have in BiGG, VMH, KEGG or MetaCyc, so a group may be only a fragment of its pathway.

1. 1,3-propanediol dehydrogenase, EC 1.1.1.202
   3-Hydroxypropanal + H+ + Nicotinamide adenine dinucleotide - reduced ⇌ 1,3-Propanediol + Nicotinamide adenine dinucleotide  (cytosol)
   Genes: k141_172_5

2. Glycerol-3-phosphate dehydrogenase (FAD), EC 1.1.5.3, 1.1.99.5
   Flavin adenine dinucleotide oxidized + Glycerol 3-phosphate ⇌ Dihydroxyacetone phosphate + Flavin adenine dinucleotide reduced  (cytosol)
   Genes: k141_36_87

3. Isobutyryl-CoA mutase, EC 5.4.99.13
   Butanoyl-CoA ⇌ Isobutyryl-CoA  (cytosol)
   Genes: k141_148_54 or (k141_148_54 and k141_148_55)

4. Inositol 2-dehydrogenase, EC 1.1.1.18
   Myo-Inositol + Nicotinamide adenine dinucleotide → 2-Inosose + H+ + Nicotinamide adenine dinucleotide - reduced  (cytosol)
   Genes: k141_206_36

5. 3-oxoacid CoA-transferase (Succinyl-CoA: acetoacetate), EC 2.8.3.5
   Acetoacetate + Succinyl-CoA ⇌ Acetoacetyl-CoA + Succinate  (cytosol)
   Genes: k141_148_58 or (k141_110_53 and k141_110_54)

6. Fumarate reductase / succinate dehydrogenase (irreversible) (periplasmic, membrane potential dissipating)
   2 H+ [periplasm] + Menaquinone 8 [cytosol] + Succinate [cytosol] → Fumarate [cytosol] + 2 H+ [cytosol] + Menaquinol 8 [cytosol]
   Genes: k141_125_22

7. Pyruvate,phosphate dikinase., EC 2.7.9.1
   ATP + Phosphate + Pyruvate → AMP + H+ + Phosphoenolpyruvate + Diphosphate  (cytosol)
   Genes: k141_107_31 or k141_229_49 or k141_42_97 or k141_44_2